Anaplerotic Reactions in an organism or community that the file does not name
Subsystem of SRR9274705.asm1 (Gibbons-Lab/2021_microbiome_course_data), a genome-scale metabolic model of an organism or community that the file does not name. It holds 4 reactions and 4 genes.
The model file names no subsystems; reactions are grouped by the subsystem or pathway that their identifiers have in BiGG, VMH, KEGG or MetaCyc, so a group may be only a fragment of its pathway.

reaction | equation | compartment | EC | gene rule | PMID
ME1: Malic enzyme (NAD) | L-Malate + Nicotinamide adenine dinucleotide → CO2 + Nicotinamide adenine dinucleotide - reduced + Pyruvate | cytosol | 1.1.1.38, 1.1.1.39 | k141_107_230 | -
ME2: Malic enzyme (NADP) | L-Malate + Nicotinamide adenine dinucleotide phosphate → CO2 + Nicotinamide adenine dinucleotide phosphate - reduced + Pyruvate | cytosol | 1.1.1.40 | k141_107_230 | -
PPA: Inorganic diphosphatase | H2O + Diphosphate → H+ + 2 Phosphate | cytosol | 3.6.1.1 | k141_107_191 or k141_168_109 | -
PPCK: Phosphoenolpyruvate carboxykinase | ATP + Oxaloacetate → ADP + CO2 + Phosphoenolpyruvate | cytosol | 4.1.1.49 | k141_171_41 | -

Genes: k141_107_230, k141_107_191, k141_168_109, k141_171_41